One subsystem of AGORA 1.03 Citrobacter youngae ATCC 29220, a genome-scale metabolic model of Citrobacter youngae ATCC 29220: 18 reactions and 23 genes.

reaction | equation | compartment | EC | gene rule | PMID
arabinose-5-phosphate isomerase | D-ribulose 5-phosphate(2-) ⇌ D-Arabinose 5-phosphate | cytosol | 5.3.1.13 | 500640.5.peg.3869 | -
altronate hydrolase | D-Altronate → 2-Dehydro-3-deoxy-D-gluconate + H2O | cytosol | 4.2.1.7 | 500640.5.peg.3777 or 500640.5.peg.4303 | -
2-dehydro-3-deoxygluconokinase | 2-Dehydro-3-deoxy-D-gluconate + ATP → 2-Dehydro-3-deoxy-D-gluconate 6-phosphate + ADP + H+ | cytosol | 2.7.1.178, 2.7.1.45 | 500640.5.peg.269 | -
L-arabinose isomerase | L-arabinose ⇌ L-Ribulose | cytosol | 5.3.1.4, 5.3.1.5 | 500640.5.peg.864 | -
glucuronate isomerase (D-glucuronate) | D-glucuronate ⇌ D-Fructuronate | cytosol | 5.3.1.12 | 500640.5.peg.3778 | -
Mannonate oxidoreductase | D-Mannonate + NAD+ ⇌ D-Fructuronate + H+ + NADH | cytosol | 1.1.1.57 | 500640.5.peg.2322 or 500640.5.peg.714 | -
glucuronate isomerase (D-galacturonate) | D-Galacturonate ⇌ D-Tagaturonate | cytosol | 5.3.1.12 | 500640.5.peg.3778 | -
tagaturonate reductase | D-Altronate + NAD+ ⇌ H+ + NADH + D-Tagaturonate | cytosol | 1.1.1.58 | 500640.5.peg.1558 or 500640.5.peg.749 | -
3-keto-L-gulonate 6-phosphate decarboxylase | 3-keto-L-gulonate-6-phosphate + H+ → CO2 + L-Xylulose 5-phosphate | cytosol | 4.1.1.85 | 500640.5.peg.552 | -
L-ribulose-5-phosphate 3-epimerase | L-Ribulose 5-phosphate ⇌ L-Xylulose 5-phosphate | cytosol | - | 500640.5.peg.2633 or 500640.5.peg.390 | -
Lacaldehyde reductase (R-propane-1,2-diol forming), NADPH | H+ + (R)-lactaldehyde + NADPH ⇌ (R)-propane-1,2-diol + NADP+ | cytosol | - | 500640.5.peg.2129 | -
D-mannonate hydrolyase | D-Mannonate → 2-Dehydro-3-deoxy-D-gluconate + H2O | cytosol | 4.2.1.8 | 500640.5.peg.2321 or 500640.5.peg.713 | -
L-ribulose-phosphate 4-epimerase | L-Ribulose 5-phosphate ⇌ D-xylulose 5-phosphate(2-) | cytosol | 5.1.3.4 | 500640.5.peg.216 or 500640.5.peg.863 | -
Rhamnulokinase | ATP + L-xylulose ⇌ ADP + H+ + L-Xylulose 1-phosphate | cytosol | - | 500640.5.peg.4652 | -
UDPglucoseNAD+ oxidoreductase | H2O + 2 NAD+ + UDPglucose ⇌ 3 H+ + 2 NADH + UDP-D-glucuronate | cytosol | - | 500640.5.peg.2160 or 500640.5.peg.4522 | -
xylose isomerase | aldehydo-D-xylose ⇌ D-xylulose | cytosol | 5.3.1.5 | 500640.5.peg.231 | -
3-Dehydro-L-gulonate:NAD+ 2-oxidoreductase | 3-dehydro-L-gulonate + NADP+ ⇌ (4R,5S)-4,5,6-trihydroxy-2,3-dioxohexanoate + H+ + NADPH | cytosol | - | 500640.5.peg.223 | -
2,3 dioxo-L-gulonate reductase | (4R,5S)-4,5,6-trihydroxy-2,3-dioxohexanoate + H+ + NADH → 3-dehydro-L-gulonate + NAD+ | cytosol | 1.1.1.130 | 500640.5.peg.223 | -

Subsystem: Pentose and glucuronate interconversions